Valine, leucine, and isoleucine metabolism in Methanobrevibacter ruminantium M1
Subsystem of AGORA 1.03 Methanobrevibacter ruminantium M1, a genome-scale metabolic model of Methanobrevibacter ruminantium M1. It holds 23 reactions and 14 genes.

1. (R)-2,3-Dihydroxy-3-methylpentanoate:NADP+ oxidoreductase
   (R)-2,3-Dihydroxy-3-methylpentanoate + Nicotinamide adenine dinucleotide phosphate ⇌ (R)-3-Hydroxy-3-methyl-2-oxopentanoate + proton + Nicotinamide adenine dinucleotide phosphate - reduced  (cytosol)
   Genes: g.224117.CDS.2194 or g.224117.CDS.2194

2. (S)-2-Aceto-2-hydroxybutanoate isomerase
   (S)-2-Aceto-2-hydroxybutanoate ⇌ (R)-3-Hydroxy-3-methyl-2-oxopentanoate  (cytosol)
   Genes: g.224117.CDS.2194 or g.224117.CDS.2194

3. dihydroxy-acid dehydratase (2,3-dihydroxy-3-methylbutanoate), EC 4.2.1.9
   (R)-2,3-Dihydroxy-3-methylbutanoate → 3-methyl-2-oxobutanoate + Water  (cytosol)
   Genes: g.224117.CDS.2113

4. 3-methyl-2-oxobutanoate synthase
   3-Carboxy-3-hydroxy-4-methylpentanoate + Coenzyme A + proton ⇌ 3-methyl-2-oxobutanoate + Acetyl-CoA + Water  (cytosol)
   Genes: g.224117.CDS.2003 or g.224117.CDS.1766

5. 2-oxoisovalerate dehydrogenase (acylating; 3-methyl-2-oxobutanoate), EC 1.2.1.25
   3-methyl-2-oxobutanoate + Coenzyme A + Nicotinamide adenine dinucleotide → carbon dioxide + isobutyryl-CoA(4-) + Nicotinamide adenine dinucleotide - reduced  (cytosol)

6. Valine Transaminase, EC 2.6.1.42, 2.6.1.6
   2-Oxoglutarate + L-valine ⇌ 3-methyl-2-oxobutanoate + L-glutamate(1-)  (cytosol)
   Genes: g.224117.CDS.2050

7. Isoleucine Transaminase, EC 2.6.1.42
   2-Oxoglutarate + L-isoleucine ⇌ 3-methyl-2-oxopentanoate + L-glutamate(1-)  (cytosol)
   Genes: g.224117.CDS.2050

8. 2-oxoisovalerate dehydrogenase (acylating; 3-methyl-2-oxopentanoate), EC 1.2.1, 1.2.1.25
   3-methyl-2-oxopentanoate + Coenzyme A + Nicotinamide adenine dinucleotide → 2-methylbutanoyl-CoA(4-) + carbon dioxide + Nicotinamide adenine dinucleotide - reduced  (cytosol)
   Genes: unknown gene

9. Leucine Transaminase, EC 2.6.1.42, 2.6.1.6, 2.6.1.67
   2-Oxoglutarate + L-leucine ⇌ 4-methyl-2-oxopentanoate + L-glutamate(1-)  (cytosol)
   Genes: g.224117.CDS.2050

10. 2-oxoisovalerate dehydrogenase (acylating; 4-methyl-2-oxopentaoate), EC 1.2.1, 1.2.1.25
   4-methyl-2-oxopentanoate + Coenzyme A + Nicotinamide adenine dinucleotide ⇌ carbon dioxide + Isovaleryl-CoA + Nicotinamide adenine dinucleotide - reduced  (cytosol)
   Genes: unknown gene

11. Dihydroxy-acid dehydratase (2,3-dihydroxy-3-methylpentanoate), EC 4.2.1.9
   (R)-2,3-Dihydroxy-3-methylpentanoate → 3-methyl-2-oxopentanoate + Water  (cytosol)
   Genes: g.224117.CDS.2113

12. 3 hydroxyisobutyrate dehydrogenase
   3-hydroxy-2-methylpropanoate + Nicotinamide adenine dinucleotide → 2-methyl-3-oxopropanoate + proton + Nicotinamide adenine dinucleotide - reduced  (cytosol)
   Genes: g.224117.CDS.528

13. 3-isopropylmalate dehydrogenase (EC 1.1.1.85)
   3-Carboxy-2-hydroxy-4-methylpentanoate + Nicotinamide adenine dinucleotide ⇌ 3-Carboxy-4-methyl-2-oxopentanoate + proton + Nicotinamide adenine dinucleotide - reduced  (cytosol)
   Genes: g.224117.CDS.315 or g.224117.CDS.315

14. 2-Oxo-4-methyl-3-carboxypentanoate decarboxylation, EC 1.1.1.85
   3-Carboxy-4-methyl-2-oxopentanoate + proton → 4-methyl-2-oxopentanoate + carbon dioxide  (cytosol)
   Genes: g.224117.CDS.315

15. 3-isopropylmalate dehydratase, EC 4.2.1.33
   3-Carboxy-2-hydroxy-4-methylpentanoate ⇌ 2-Isopropylmaleate + Water  (cytosol)
   Genes: (g.224117.CDS.1483 or g.224117.CDS.626) or g.224117.CDS.488 or (g.224117.CDS.488 and (g.224117.CDS.1483 or g.224117.CDS.626))

16. 2-isopropylmalate hydratase, EC 4.2.1.33
   2-Isopropylmaleate + Water ⇌ 3-Carboxy-3-hydroxy-4-methylpentanoate  (cytosol)
   Genes: (g.224117.CDS.1483 or g.224117.CDS.626) or g.224117.CDS.488 or (g.224117.CDS.488 and (g.224117.CDS.626 or g.224117.CDS.1483))

17. ketol-acid reductoisomerase (2,3-dihydroxy-3-methylbutanoate), EC 1.1.1.383, 1.1.1.86
   (R)-2,3-Dihydroxy-3-methylbutanoate + Nicotinamide adenine dinucleotide phosphate ⇌ (S)-2-Acetolactate + proton + Nicotinamide adenine dinucleotide phosphate - reduced  (cytosol)
   Genes: g.224117.CDS.2194 or g.224117.CDS.2194

18. 2-Acetolactate pyruvate-lyase (carboxylating), EC 2.2.1.6
   (S)-2-Acetolactate + Thiamine diphosphate ⇌ Hydroxy ethyl Thiamin diphosphate + pyruvate  (cytosol)
   Genes: (g.224117.CDS.2161 or g.224117.CDS.829) and g.224117.CDS.2203

19. (S)-2-Aceto-2-hydroxybutanoate pyruvate-lyase (carboxylating)
   2-Oxobutanoate + Hydroxy ethyl Thiamin diphosphate ⇌ (S)-2-Aceto-2-hydroxybutanoate + Thiamine diphosphate  (cytosol)
   Genes: (g.224117.CDS.2161 or g.224117.CDS.829) and g.224117.CDS.2203

20. pyruvatethiamin diphosphate acetaldehydetransferase
   proton + pyruvate + Thiamine diphosphate → carbon dioxide + Hydroxy ethyl Thiamin diphosphate  (cytosol)
   Genes: g.224117.CDS.2203 and (g.224117.CDS.829 or g.224117.CDS.2161)

21. (S)-2-Acetolactate isomerase
   (S)-2-Acetolactate ⇌ 2-Oxo-3-hydroxyisovalerate  (cytosol)
   Genes: g.224117.CDS.2194

22. ketol-acid reductoisomerase (2,3-dihydroxy-3-methylbutanoate)
   (R)-2,3-Dihydroxy-3-methylbutanoate + Nicotinamide adenine dinucleotide phosphate ⇌ 2-Oxo-3-hydroxyisovalerate + proton + Nicotinamide adenine dinucleotide phosphate - reduced  (cytosol)
   Genes: g.224117.CDS.2194 or g.224117.CDS.2194

23. 2-Methylacetyl-CoA thiolase, EC 2.3.1.16, 2.3.1.9
   2-methylacetoacetyl-CoA(4-) + Coenzyme A → Acetyl-CoA + Propanoyl-CoA  (cytosol)
   Genes: g.224117.CDS.1373

Genes: g.224117.CDS.2194, g.224117.CDS.2003, g.224117.CDS.1766, g.224117.CDS.2161, g.224117.CDS.829, g.224117.CDS.2203, g.224117.CDS.2113, g.224117.CDS.528, g.224117.CDS.2050, g.224117.CDS.315, g.224117.CDS.1483, g.224117.CDS.626, g.224117.CDS.488, g.224117.CDS.1373